AGORA2 Escherichia coli O157 H7 str EC1212: Aminosugar metabolism
Organism: Escherichia coli O157 H7 str EC1212
13 reactions and 13 genes.

1. N-Acetylneuraminate lyase (ACNML), EC 4.1.3.3
   N-acetylneuraminate => N-acetyl-D-mannosamine + Pyruvate  (cytosol)
   Genes: ECOD_RS04325

2. N-Acetyl-D-Mannosamine Kinase (AMANK), EC 2.7.1.60
   N-acetyl-D-mannosamine + ATP => N-acetyl-D-mannosamine 6-phosphate(2-) + ADP + H+  (cytosol)
   Genes: ECOD_RS04340

3. N-acetylmannosamine 6-phosphate epimerase (AMANAPEr), EC 5.1.3.9
   N-acetyl-D-mannosamine 6-phosphate(2-) <=> N-acetyl-D-glucosamine 6-phosphate(2-)  (cytosol)
   Genes: ECOD_RS04335

4. N-Acetylglucosamine-6-Phosphate Deacetylase (AGDC), EC 3.5.1.25
   N-acetyl-D-glucosamine 6-phosphate(2-) + H2O => Acetate + D-Glucosamine 6-phosphate  (cytosol)
   Genes: ECOD_RS23220

5. Glucosamine-6-Phosphate Deaminase (G6PDA), EC 3.5.99.6
   D-Glucosamine 6-phosphate + H2O => D-Fructose 6-phosphate + Ammonium  (cytosol)
   Genes: ECOD_RS23215

6. Glutamine-Fructose-6-Phosphate Transaminase (GF6PTA), EC 2.6.1.16
   D-Fructose 6-phosphate + L-glutamine => D-Glucosamine 6-phosphate + L-glutamate  (cytosol)
   Genes: 941435.3.2603.peg

7. UDP-N-acetyl-D-glucosamine 2-epimerase (Hydrolysis) (UAG2EMA), EC 3.2.1.183, 5.1.3.14, 5.1.3.7
   H2O + UDP-N-acetyl-alpha-D-glucosamine(2-) <=> N-acetyl-D-mannosamine + H+ + UDP  (cytosol)
   Genes: ECOD_RS13280

8. UDP-N-Acetylglucosamine Diphosphorylase (UAGDP), EC 2.7.7.23
   N-Acetyl-D-glucosamine 1-phosphate + H+ + UTP => Diphosphate + UDP-N-acetyl-alpha-D-glucosamine(2-)  (cytosol)
   Genes: 941435.3.2602_5_4.peg

9. UDP-N-acetylglucosamine 2-epimerase (UAG2E), EC 5.1.3.14
   UDP-N-acetyl-alpha-D-glucosamine(2-) <=> UDP-N-acetyl-D-mannosamine  (cytosol)
   Genes: ECOD_RS13280

10. UDP-N-acetyl-D-mannosamine oxidoreductase (UACMAMO), EC 1.1.1.336
   H2O + 2 NAD+ + UDP-N-acetyl-D-mannosamine => 3 H+ + 2 NADH + UDP-N-acetyl-D-mannosaminouronate  (cytosol)
   Genes: ECOD_RS13285

11. UDP-N-Acetylglucosamine 4-Epimerase (UAG4E), EC 5.1.3.7
   UDP-N-acetyl-alpha-D-glucosamine(2-) <=> UDP-N-acetyl-D-galactosamine(2-)  (cytosol)
   Genes: ECOD_RS22810 or (ECOD_RS22810 or ECOD_RS18270)

12. UDP-N-acetylglucosamine acyltransferase (UAGAAT), EC 2.3.1.129
   (R)-3-Hydroxytetradecanoyl-[acyl-carrier protein] + UDP-N-acetyl-alpha-D-glucosamine(2-) <=> acyl carrier protein + UDP-3-O-(3-hydroxytetradecanoyl)-N-acetylglucosamine  (cytosol)
   Genes: ECOD_RS17210

13. UDP-N-acetylglucosamine 1-carboxyvinyltransferase (EC 2.5.1.7) (UAGCVT_r)
   Phosphoenolpyruvate + UDP-N-acetyl-alpha-D-glucosamine(2-) <=> phosphate + UDP-N-acetyl-3-O-(1-carboxyvinyl)-D-glucosamine  (cytosol)
   Genes: ECOD_RS04470